Starch and sucrose metabolism in Subdoligranulum variabile DSM 15176
Subsystem of Subdoligranulum (TobyL98/RP2_gutFBA), a genome-scale metabolic model of Subdoligranulum variabile DSM 15176. It holds 15 reactions and 45 genes.

1. 1,4-beta-D-Glucan glucohydrolase, EC 3.2.1.21, 3.2.1.74
   Water + cellobiose => 2 D-glucose  (cytosol)
   Genes: 411471.5.peg.1330 or (411471.5.peg.155 and 411471.5.peg.156) or 411471.5.peg.2110 or (411471.5.peg.2112 and 411471.5.peg.5618 and 411471.5.peg.5619) or 411471.5.peg.2157 or 411471.5.peg.227 or 411471.5.peg.2323 or 411471.5.peg.2382 or (411471.5.peg.3058 and 411471.5.peg.5285 and 411471.5.peg.5547) or 411471.5.peg.3117 or 411471.5.peg.3590 or 411471.5.peg.5101 or 411471.5.peg.5212 or (411471.5.peg.5327 and 411471.5.peg.5329)

2. beta-glucosidase (methyl-alpha-D-glucoside)
   Water + alpha-Methyl-D-glucoside <=> D-glucose + methanol  (cytosol)
   Genes: 411471.5.peg.1330 or (411471.5.peg.155 and 411471.5.peg.156) or 411471.5.peg.2110 or (411471.5.peg.2112 and 411471.5.peg.5618 and 411471.5.peg.5619) or 411471.5.peg.2157 or 411471.5.peg.227 or 411471.5.peg.2323 or 411471.5.peg.2382 or (411471.5.peg.3058 and 411471.5.peg.5285 and 411471.5.peg.5547) or 411471.5.peg.3117 or 411471.5.peg.3590 or 411471.5.peg.5101 or 411471.5.peg.5212 or (411471.5.peg.5327 and 411471.5.peg.5329)

3. beta-glucosidase
   Water + beta-Methylglucoside <=> D-glucose + methanol  (cytosol)
   Genes: 411471.5.peg.1330 or (411471.5.peg.155 and 411471.5.peg.156) or 411471.5.peg.2110 or (411471.5.peg.2112 and 411471.5.peg.5618 and 411471.5.peg.5619) or 411471.5.peg.2157 or 411471.5.peg.227 or 411471.5.peg.2323 or 411471.5.peg.2382 or (411471.5.peg.3058 and 411471.5.peg.5285 and 411471.5.peg.5547) or 411471.5.peg.3117 or 411471.5.peg.3590 or 411471.5.peg.5101 or 411471.5.peg.5212 or (411471.5.peg.5327 and 411471.5.peg.5329)

4. 1,4-beta-D-Glucan glucohydrolase, reversible
   Water + cellobiose <=> 2 beta D-glucose  (cytosol)
   Genes: 411471.5.peg.1330 or (411471.5.peg.155 and 411471.5.peg.156) or 411471.5.peg.2110 or (411471.5.peg.2112 and 411471.5.peg.5618 and 411471.5.peg.5619) or 411471.5.peg.2157 or 411471.5.peg.227 or 411471.5.peg.2323 or 411471.5.peg.2382 or (411471.5.peg.3058 and 411471.5.peg.5285 and 411471.5.peg.5547) or 411471.5.peg.3117 or 411471.5.peg.3590 or 411471.5.peg.5101 or 411471.5.peg.5212 or (411471.5.peg.5327 and 411471.5.peg.5329)

5. beta-fructofuranosidase, EC 3.2.1.26
   Water + Sucrose 6-phosphate => D-Glucose 6-phosphate + D-Fructose  (cytosol)
   Genes: 411471.5.peg.1394 or 411471.5.peg.179 or 411471.5.peg.2114 or 411471.5.peg.4447 or 411471.5.peg.5320 or 411471.5.peg.5325 or 411471.5.peg.5595

6. maltose-6-phosphate hydrolase
   Water + Maltose 6-phosphate => D-Glucose 6-phosphate + D-glucose  (cytosol)
   Genes: 411471.5.peg.2093 or 411471.5.peg.5347

7. maltose trehalose isomerase, EC 5.4.99.16
   Trehalose <=> Maltose  (cytosol)
   Genes: 411471.5.peg.2688 or 411471.5.peg.3426

8. Amylomaltase (maltotriose), EC 2.4.1.25
   Maltose + maltotriose => D-glucose + Maltotetraose  (cytosol)
   Genes: 411471.5.peg.1134 or 411471.5.peg.1831 or 411471.5.peg.4911 or 411471.5.peg.5857

9. Amylomaltase (maltotetraose), EC 2.4.1.25
   Maltose + Maltotetraose => D-glucose + maltopentaose  (cytosol)
   Genes: 411471.5.peg.1134 or 411471.5.peg.1831 or 411471.5.peg.4911 or 411471.5.peg.5857

10. Amylomaltase (maltopentaose), EC 2.4.1.25
   Maltose + maltopentaose => D-glucose + Maltohexaose  (cytosol)
   Genes: 411471.5.peg.1134 or 411471.5.peg.1831 or 411471.5.peg.4911 or 411471.5.peg.5857

11. Amylomaltase (maltohexaose), EC 2.4.1.25
   Maltose + Maltohexaose => D-glucose + maltoheptaose  (cytosol)
   Genes: 411471.5.peg.1134 or 411471.5.peg.1831 or 411471.5.peg.4911 or 411471.5.peg.5857

12. alpha-glucosidase, EC 3.2.1.20
   Water + Maltose => 2 D-glucose  (cytosol)
   Genes: 411471.5.peg.2294 or 411471.5.peg.3029

13. alpha,alpha-trehalase, EC 3.2.1.28
   Water + Trehalose => 2 D-glucose  (cytosol)

14. Glycogen phosphorylase
   proton + hydrogenphosphate + Glycogen <=> D-Glucose 1-phosphate + glycogen(n-1)  (cytosol)
   Genes: 411471.5.peg.1129 or 411471.5.peg.1543 or 411471.5.peg.4596 or 411471.5.peg.5852

15. Glycogen synthase ADPGlc
   glycogen(n-1) + ADP alpha-D-glucoside(2-) <=> ADP + Glycogen  (cytosol)
   Genes: 411471.5.peg.2183 or 411471.5.peg.345 or 411471.5.peg.4083 or 411471.5.peg.5123